Transport in Mycoplasmopsis canis PG 14
Subsystem of KBase model GCF_001553195.1, a genome-scale metabolic model of Mycoplasmopsis canis PG 14. It holds 33 reactions and 10 genes.
The model file names no subsystems; reactions are grouped by the subsystem or pathway that their identifiers have in BiGG, VMH, KEGG or MetaCyc, so a group may be only a fragment of its pathway.

1. Lead (Pb+2) ABC transporter (rxn10344_c0)
   H2O [cytosol] + ATP [cytosol] + Pb [cytosol] -> ADP [cytosol] + Phosphate [cytosol] + H+ [cytosol] + Pb [extracellular space]
   Genes: AXW82_RS01630

2. oligopeptide-transporting ATPase (rxn05542_c0), EC 3.6.3.23, 3.A.1.5.-
   H2O [cytosol] + ATP [cytosol] + L-alanylglycine [extracellular space] -> ADP [cytosol] + Phosphate [cytosol] + H+ [cytosol] + L-alanylglycine [cytosol]
   Genes: (AXW82_RS01250 and AXW82_RS01855) or (AXW82_RS01260 and AXW82_RS01865) or (AXW82_RS01255 and AXW82_RS01860) or AXW82_RS01875

3. Dipeptide transport via ABC system (ala-thr) (rxn05545_c0), EC 3.A.1.5.-
   H2O [cytosol] + ATP [cytosol] + ala-L-Thr-L [extracellular space] -> ADP [cytosol] + Phosphate [cytosol] + H+ [cytosol] + ala-L-Thr-L [cytosol]
   Genes: (AXW82_RS01250 and AXW82_RS01855) or (AXW82_RS01260 and AXW82_RS01865) or (AXW82_RS01255 and AXW82_RS01860) or AXW82_RS01875

4. Dipeptide transport via ABC system (ala-glu) (rxn05541_c0), EC 3.A.1.5.-
   H2O [cytosol] + ATP [cytosol] + ala-L-glu-L [extracellular space] -> ADP [cytosol] + Phosphate [cytosol] + H+ [cytosol] + ala-L-glu-L [cytosol]
   Genes: (AXW82_RS01250 and AXW82_RS01855) or (AXW82_RS01260 and AXW82_RS01865) or (AXW82_RS01255 and AXW82_RS01860) or AXW82_RS01875

5. salicin transport via PEP:Pyr PTS (rxn05647_c0)
   Phosphoenolpyruvate [cytosol] + Salicin [extracellular space] <-> Pyruvate [cytosol] + Salicin-6P [cytosol]
   Genes: AXW82_RS01460

6. chromate transport out via proton antiport (rxn05526_c0), EC 2.A.51.-.-
   H+ [extracellular space] + chromate [cytosol] <-> H+ [cytosol] + chromate [extracellular space]
   Genes: AXW82_RS02920

7. oligopeptide-transporting ATPase (rxn05539_c0), EC 3.6.3.23, 3.A.1.5.-
   H2O [cytosol] + ATP [cytosol] + Cys-Gly [extracellular space] -> ADP [cytosol] + Phosphate [cytosol] + H+ [cytosol] + Cys-Gly [cytosol]
   Genes: (AXW82_RS01250 and AXW82_RS01855) or (AXW82_RS01260 and AXW82_RS01865) or (AXW82_RS01255 and AXW82_RS01860) or AXW82_RS01875

8. oligopeptide-transporting ATPase (rxn05535_c0), EC 3.6.3.23, 3.A.1.5.-
   H2O [cytosol] + ATP [cytosol] + Gly-Met [extracellular space] -> ADP [cytosol] + Phosphate [cytosol] + H+ [cytosol] + Gly-Met [cytosol]
   Genes: (AXW82_RS01250 and AXW82_RS01855) or (AXW82_RS01260 and AXW82_RS01865) or (AXW82_RS01255 and AXW82_RS01860) or AXW82_RS01875

9. oligopeptide-transporting ATPase (rxn05533_c0), EC 3.6.3.23, 3.A.1.5.-
   H2O [cytosol] + ATP [cytosol] + ala-L-asp-L [extracellular space] -> ADP [cytosol] + Phosphate [cytosol] + H+ [cytosol] + ala-L-asp-L [cytosol]
   Genes: (AXW82_RS01250 and AXW82_RS01855) or (AXW82_RS01260 and AXW82_RS01865) or (AXW82_RS01255 and AXW82_RS01860) or AXW82_RS01875

10. Gly-Phe ABC transporters (rxn12850_c0), EC 3.A.1.5.-
   H2O [cytosol] + ATP [cytosol] + Gly-Phe [extracellular space] -> ADP [cytosol] + Phosphate [cytosol] + H+ [cytosol] + Gly-Phe [cytosol]
   Genes: (AXW82_RS01250 and AXW82_RS01855) or (AXW82_RS01260 and AXW82_RS01865) or (AXW82_RS01255 and AXW82_RS01860) or AXW82_RS01875

11. Gly-Cys ABC transporters (rxn12848_c0), EC 3.A.1.5.-
   H2O [cytosol] + ATP [cytosol] + Gly-Cys [extracellular space] -> ADP [cytosol] + Phosphate [cytosol] + H+ [cytosol] + Gly-Cys [cytosol]
   Genes: (AXW82_RS01250 and AXW82_RS01855) or (AXW82_RS01260 and AXW82_RS01865) or (AXW82_RS01255 and AXW82_RS01860) or AXW82_RS01875

12. oligopeptide-transporting ATPase (rxn05547_c0), EC 3.6.3.23, 3.A.1.5.-
   H2O [cytosol] + ATP [cytosol] + Gly-Gln [extracellular space] -> ADP [cytosol] + Phosphate [cytosol] + H+ [cytosol] + Gly-Gln [cytosol]
   Genes: (AXW82_RS01250 and AXW82_RS01855) or (AXW82_RS01260 and AXW82_RS01865) or (AXW82_RS01255 and AXW82_RS01860) or AXW82_RS01875

13. Mg2+-importing ATPase (rxn10571_c0), EC 3.6.3.2, 7.2.2.m
   H2O [cytosol] + ATP [cytosol] + Mg [extracellular space] -> ADP [cytosol] + Phosphate [cytosol] + H+ [cytosol] + Mg [cytosol]

14. Gly-Try ABC transporters (rxn12851_c0), EC 3.A.1.5.-
   H2O [cytosol] + ATP [cytosol] + Gly-Tyr [extracellular space] -> ADP [cytosol] + Phosphate [cytosol] + H+ [cytosol] + Gly-Tyr [cytosol]
   Genes: (AXW82_RS01250 and AXW82_RS01855) or (AXW82_RS01260 and AXW82_RS01865) or (AXW82_RS01255 and AXW82_RS01860) or AXW82_RS01875

15. oligopeptide-transporting ATPase (rxn05544_c0), EC 3.6.3.23, 3.A.1.5.-
   H2O [cytosol] + ATP [cytosol] + Ala-Leu [extracellular space] -> ADP [cytosol] + Phosphate [cytosol] + H+ [cytosol] + Ala-Leu [cytosol]
   Genes: (AXW82_RS01250 and AXW82_RS01855) or (AXW82_RS01260 and AXW82_RS01865) or (AXW82_RS01255 and AXW82_RS01860) or AXW82_RS01875

16. oligopeptide-transporting ATPase (rxn05537_c0), EC 3.6.3.23
   H2O [cytosol] + ATP [cytosol] + gly-asp-L [extracellular space] -> ADP [cytosol] + Phosphate [cytosol] + H+ [cytosol] + gly-asp-L [cytosol]
   Genes: (AXW82_RS01250 and AXW82_RS01855) or (AXW82_RS01260 and AXW82_RS01865) or (AXW82_RS01255 and AXW82_RS01860) or AXW82_RS01875

17. Dipeptide transport via ABC system (gly-pro-L) (rxn05538_c0), EC 3.A.1.5.-
   H2O [cytosol] + ATP [cytosol] + gly-pro-L [extracellular space] -> ADP [cytosol] + Phosphate [cytosol] + H+ [cytosol] + gly-pro-L [cytosol]
   Genes: (AXW82_RS01250 and AXW82_RS01855) or (AXW82_RS01260 and AXW82_RS01865) or (AXW82_RS01255 and AXW82_RS01860) or AXW82_RS01875

18. Gly-Leu ABC transporters (rxn12849_c0), EC 3.A.1.5.-
   H2O [cytosol] + ATP [cytosol] + Gly-Leu [extracellular space] -> ADP [cytosol] + Phosphate [cytosol] + H+ [cytosol] + Gly-Leu [cytosol]
   Genes: (AXW82_RS01250 and AXW82_RS01855) or (AXW82_RS01260 and AXW82_RS01865) or (AXW82_RS01255 and AXW82_RS01860) or AXW82_RS01875

19. O2 transport via diffusion (rxn05468_c0)
   O2 [extracellular space] <-> O2 [cytosol]

20. Dipeptide transport via ABC system (gly-glu) (rxn05534_c0)
   H2O [cytosol] + ATP [cytosol] + gly-glu-L [extracellular space] -> ADP [cytosol] + Phosphate [cytosol] + H+ [cytosol] + gly-glu-L [cytosol]
   Genes: (AXW82_RS01250 and AXW82_RS01855) or (AXW82_RS01260 and AXW82_RS01865) or (AXW82_RS01255 and AXW82_RS01860) or AXW82_RS01875

21. oligopeptide-transporting ATPase (rxn05540_c0), EC 3.6.3.23, 3.A.1.5.-
   H2O [cytosol] + ATP [cytosol] + Ala-Gln [extracellular space] -> ADP [cytosol] + Phosphate [cytosol] + H+ [cytosol] + Ala-Gln [cytosol]
   Genes: (AXW82_RS01250 and AXW82_RS01855) or (AXW82_RS01260 and AXW82_RS01865) or (AXW82_RS01255 and AXW82_RS01860) or AXW82_RS01875

22. Dipeptide transport via ABC system (met-ala) (rxn05536_c0), EC 3.A.1.5.-
   H2O [cytosol] + ATP [cytosol] + met-L-ala-L [extracellular space] -> ADP [cytosol] + Phosphate [cytosol] + H+ [cytosol] + met-L-ala-L [cytosol]
   Genes: (AXW82_RS01250 and AXW82_RS01855) or (AXW82_RS01260 and AXW82_RS01865) or (AXW82_RS01255 and AXW82_RS01860) or AXW82_RS01875

23. Dipeptide transport via ABC system (gly-asn) (rxn05546_c0), EC 3.A.1.5.-
   H2O [cytosol] + ATP [cytosol] + gly-asn-L [extracellular space] -> ADP [cytosol] + Phosphate [cytosol] + H+ [cytosol] + gly-asn-L [cytosol]
   Genes: (AXW82_RS01250 and AXW82_RS01855) or (AXW82_RS01260 and AXW82_RS01865) or (AXW82_RS01255 and AXW82_RS01860) or AXW82_RS01875

24. oligopeptide-transporting ATPase (rxn05543_c0), EC 3.6.3.23, 3.A.1.5.-
   H2O [cytosol] + ATP [cytosol] + Ala-His [extracellular space] -> ADP [cytosol] + Phosphate [cytosol] + H+ [cytosol] + Ala-His [cytosol]
   Genes: (AXW82_RS01250 and AXW82_RS01855) or (AXW82_RS01260 and AXW82_RS01865) or (AXW82_RS01255 and AXW82_RS01860) or AXW82_RS01875

25. CO2 transporter via diffusion (rxn05467_c0)
   CO2 [extracellular space] <-> CO2 [cytosol]

26. ZN2t4 (rxn05315_c0)
   Zn2+ [extracellular space] + H+ [cytosol] + K+ [cytosol] -> Zn2+ [cytosol] + H+ [extracellular space] + K+ [extracellular space]

27. sulfate transport in via proton symport (rxn05651_c0), EC 2.A.53.-.-
   Sulfate [extracellular space] + H+ [extracellular space] -> Sulfate [cytosol] + H+ [cytosol]

28. ammonium transport out via K+ antiport (rxn10868_c0)
   NH3 [extracellular space] + K+ [cytosol] -> NH3 [cytosol] + K+ [extracellular space]

29. chlorideion transport out via diffusion (rxn10473_c0)
   Cl- [extracellular space] -> Cl- [cytosol]

30. Glucose-6-phosphate transport via phosphate antiport (rxn05563_c0)
   2 Phosphate [extracellular space] + D-glucose-6-phosphate [cytosol] -> 2 Phosphate [cytosol] + D-glucose-6-phosphate [extracellular space]

31. cobalt transport in/out via permease (no H+) (rxn10474_c0)
   Co2+ [extracellular space] -> Co2+ [cytosol]

32. Copper transport via ABC system (rxn10481_c0)
   H2O [cytosol] + ATP [cytosol] + Cu2+ [extracellular space] -> ADP [cytosol] + Phosphate [cytosol] + Cu2+ [cytosol] + H+ [cytosol]
   Genes: AXW82_RS01630

33. Copper-transporting ATPase (rxn05528_c0), EC 3.6.3.-, 3.6.3.4, 3.A.3.-.-
   H2O [cytosol] + ATP [cytosol] + Cu2+ [cytosol] -> ADP [cytosol] + Phosphate [cytosol] + Cu2+ [extracellular space] + H+ [cytosol]
   Genes: AXW82_RS01630